# Cardiolipin Biosynthesis CL(13:0/22:0/22:0/24:0) (SMP0195954, PW197647)

Organism: Homo sapiens
Category: Metabolite Pathway / Metabolic

## Description
Cardiolipin (CL) is an important component of the inner mitochondrial membrane where it constitutes about 20% of the total lipid composition. It is essential for the optimal function of numerous enzymes that are involved in mitochondrial energy metabolism (Wikipedia). Cardiolipin biosynthesis occurs mainly in the mitochondria, but there also exists an alternative synthesis route for CDP-diacylglycerol that takes place in the endoplasmic reticulum. This second route may supplement this pathway. All membrane-localized enzymes are coloured dark green in the image. First, dihydroxyacetone phosphate (or glycerone phosphate) from glycolysis is used by the cytosolic enzyme glycerol-3-phosphate dehydrogenase [NAD(+)] to synthesize sn-glycerol 3-phosphate. Second, the mitochondrial outer membrane enzyme glycerol-3-phosphate acyltransferase esterifies an acyl-group to the sn-1 position of sn-glycerol 3-phosphate to form 1-acyl-sn-glycerol 3-phosphate (lysophosphatidic acid or LPA). Third, the enzyme 1-acyl-sn-glycerol-3-phosphate acyltransferase converts LPA into phosphatidic acid (PA or 1,2-diacyl-sn-glycerol 3-phosphate) by esterifying an acyl-group to the sn-2 position of the glycerol backbone. PA is then transferred to the inner mitochondrial membrane to continue cardiolipin synthesis. Fourth, magnesium-dependent phosphatidate cytidylyltransferase catalyzes the conversion of PA into CDP-diacylglycerol. Fifth, CDP-diacylglycerol--glycerol-3-phosphate 3-phosphatidyltransferase synthesizes phosphatidylglycerophosphate (PGP). Sixth, phosphatidylglycerophosphatase and protein-tyrosine phosphatase dephosphorylates PGP to form phosphatidylglycerol (PG). Last, cardiolipin synthase catalyzes the synthesis of cardiolipin by transferring a phosphatidyl group from a second CDP-diacylglycerol to PG. It requires a divalent metal cation cofactor.

## Reactions among these elements
1. Dihydroxyacetone phosphate + NADH => Glycerol 3-phosphate + NAD; enzyme: Glycerol-3-phosphate dehydrogenase [NAD(+)], cytoplasmic (GPD1)

## Proteins
Glycerol-3-phosphate dehydrogenase [NAD(+)], cytoplasmic (GPD1, P21695); 1-Acyl-sn-glycerol-3-phosphate acyltransferase epsilon (AGPAT5, Q9NUQ2); Phosphatidate cytidylyltransferase 2 (CDS2, O95674); CDP-diacylglycerol--glycerol-3-phosphate 3-phosphatidyltransferase, mitochondrial (PGS1, Q32NB8); Phosphatidylglycerophosphatase and protein-tyrosine phosphatase 1 (PTPMT1, Q8WUK0); Cardiolipin synthase (CRLS1, Q9UJA2); Glycerol-3-phosphate acyltransferase

## Genes in the diagram
GPAM

## Metabolites
CDP-DG(22:0/24:0); Coenzyme A; Cytidine monophosphate; Cytidine triphosphate; Dihydroxyacetone phosphate; Docosanoyl-CoA; Glycerol 3-phosphate; Hydrogen Ion; NAD; NADH; PG(16:0/16:0); Phosphate; Pyrophosphate; Tridecanoyl-CoA; Water

## References
PMID 16678169, PMID 21173190, PMID 22409430, PMID 16460752, PMID 24549054, PMID 7772607, PMID 14702039, PMID 17974005